One subsystem of NGO_556_polished (aimeepotter/Gc_GENRE_2022), a genome-scale metabolic model of an organism or community that the file does not name: 7 reactions and 6 genes.
The model file names no subsystems; reactions are grouped by the subsystem or pathway that their identifiers have in BiGG, VMH, KEGG or MetaCyc, so a group may be only a fragment of its pathway.

1. Alanine racemase, EC 5.1.1.1
   L-Alanine <-> D-Alanine  (default)
   Genes: NGO1295

2. D-Amino acid dehydrogenase, EC 1.4.99.1
   D-Alanine + Flavin-adenine-dinucleotide-oxidized + H2O -> Flavin-adenine-dinucleotide-reduced + Ammonium + Pyruvate  (default)
   Genes: NGO1808

3. L-alanine transaminase, EC 2.6.1.2
   2-Oxoglutarate + L-Alanine <-> L-Glutamate + Pyruvate  (default)
   Genes: NGO1047

4. Aspartate transaminase, EC 2.6.1.1
   2-Oxoglutarate + L-Aspartate <-> L-Glutamate + Oxaloacetate  (default)
   Genes: NGO1452

5. L-asparaginase, EC 3.5.1.1, 3.5.1.38, 3.5.5.4
   L-Asparagine + H2O -> L-Aspartate + Ammonium  (default)
   Genes: NGO1339

6. L-aspartase, EC 4.3.1.1
   L-Aspartate -> Fumarate + Ammonium  (default)
   Genes: NGO0556

7. L-asparaginase, EC 3.5.1.1, 3.5.1.38, 3.5.5.4
   L-Asparagine + H2O -> L-Aspartate + Ammonium  (default)
   Genes: NGO1339

Genes: NGO1295, NGO1339, NGO0556, NGO1452, NGO1808, NGO1047

Subsystem: Alanine and Aspartate Metabolism